Phosphatidylcholine Biosynthesis PC(24:0/24:1(15Z)) (SMP0087206, PW088225)

Organism: Rattus norvegicus
Category: Metabolite Pathway / Metabolic
Propagated by homology from PW015897

Summary
Phosphatidylcholines (PC) are a class of phospholipids that incorporate a phosphocholine headgroup into a diacylglycerol backbone. They are the most abundant phospholipid in eukaryotic cell membranes and has both structural and signalling roles. In eukaryotes, there exist two phosphatidylcholine biosynthesis pathways: the Kennedy pathway and the methylation pathway. The Kennedy pathway begins with the direct phosphorylation of free choline into phosphocholine followed by conversion into CDP-choline and subsequently phosphatidylcholine. It is the major synthesis route in animals. The methylation pathway involves the 3 successive methylations of phosphatidylethanolamine to form phosphatidylcholine. The first reaction of the Kennedy pathway involves the cytosol-localized enzyme choline/ethanolamine kinase catalyzing the conversion of choline into phosphocholine. Second, choline-phosphate cytidylyltransferase, localized to the endoplasmic reticulum membrane, catalyzes the conversion of phosphocholine to CDP-choline. Last, choline/ethanolaminephosphotransferase catalyzes phosphatidylcholine biosynthesis from CDP-choline. It requires either magnesium or manganese ions as cofactors. A parallel Kennedy pathway forms phosphatidylethanolamine from ethanolamine - the only difference being a different enzyme, ethanolamine-phosphate cytidylyltransferase, catalyzing the second step. Phosphatidylethanolamine is also synthesized from phosphatidylserine in the mitochondrial membrane by phosphatidylserine decarboxylase. Phosphatidylethanolamine funnels into the methylation pathway in which phosphatidylethanolamine N-methyltransferase (PEMT) then catalyzes three sequential N-methylation steps to convert phosphatidylethanolamine to phosphatidylcholine. PEMT uses S-adenosyl-L-methionine as a methyl donor.

Proteins
Phosphatidylethanolamine N-methyltransferase (Pemt, Q08388); Phosphatidylserine decarboxylase proenzyme, mitochondrial (Pisd, D3ZAW2); Choline-phosphate cytidylyltransferase A (Pcyt1a, P19836); Ethanolamine-phosphate cytidylyltransferase (Pcyt2, O88637); Choline kinase alpha (Chka, Q01134); Cholinephosphotransferase 1 (Chpt1, Q66H21)

Metabolites
Adenosine diphosphate; Adenosine triphosphate; CDP-Choline; CDP-Ethanolamine; Carbon dioxide; Choline; Cytidine monophosphate; Cytidine triphosphate; DG(24:0/24:1(15Z)/0:0); Ethanolamine; Hydrogen Ion; O-Phosphoethanolamine; PC(24:0/24:1(15Z)); PE(24:0/24:1(15Z)); PE-NMe(24:0/24:1(15Z)); PE-NMe2(24:0/24:1(15Z)); PS(24:0/24:1(15Z)); Phosphorylcholine; Pyrophosphate; S-Adenosylhomocysteine; S-Adenosylmethionine

Steps
1. PS(24:0/24:1(15Z)) => PE(24:0/24:1(15Z)) + Carbon dioxide; catalyst: Phosphatidylserine decarboxylase proenzyme, mitochondrial (Pisd)
2. Transport: PE(24:0/24:1(15Z)) [Endoplasmic Reticulum Membrane] => PE(24:0/24:1(15Z)) [Mitochondrial membrane]
3. Transport: PE(24:0/24:1(15Z)) [Mitochondrial Inner Membrane] => PE(24:0/24:1(15Z)) [Mitochondrial membrane]
4. PE(24:0/24:1(15Z)) + S-Adenosylmethionine => S-Adenosylhomocysteine + PE-NMe(24:0/24:1(15Z)); catalyst: Phosphatidylethanolamine N-methyltransferase (Pemt)
5. PE-NMe(24:0/24:1(15Z)) + S-Adenosylmethionine => S-Adenosylhomocysteine + PE-NMe2(24:0/24:1(15Z)); catalyst: Phosphatidylethanolamine N-methyltransferase (Pemt); EC 2.1.1.71
6. PE-NMe2(24:0/24:1(15Z)) + S-Adenosylmethionine => S-Adenosylhomocysteine + PC(24:0/24:1(15Z)); catalyst: Phosphatidylethanolamine N-methyltransferase (Pemt); EC 2.1.1.71
7. Transport: PC(24:0/24:1(15Z)) [Endoplasmic Reticulum Membrane] => PC(24:0/24:1(15Z)) [Mitochondrial membrane]
8. Ethanolamine + Adenosine triphosphate => Adenosine diphosphate + Hydrogen Ion + O-Phosphoethanolamine; catalyst: Choline/ethanolamine kinase (Chka); EC 2.7.1.82
9. Cytidine triphosphate + O-Phosphoethanolamine => CDP-Ethanolamine + Pyrophosphate; catalyst: Ethanolamine-phosphate cytidylyltransferase (Pcyt2); EC 2.7.7.14
10. CDP-Ethanolamine + DG(24:0/24:1(15Z)/0:0) => Cytidine monophosphate + PE(24:0/24:1(15Z)); catalyst: Cholinephosphotransferase 1 (Chpt1)
11. Choline + Adenosine triphosphate => Adenosine diphosphate + Phosphorylcholine; catalyst: Choline/ethanolamine kinase (Chka)
12. Cytidine triphosphate + Phosphorylcholine => CDP-Choline + Pyrophosphate; catalyst: Choline-phosphate cytidylyltransferase (Pcyt1a); EC 2.7.7.15
13. DG(24:0/24:1(15Z)/0:0) + CDP-Choline => Cytidine monophosphate + PC(24:0/24:1(15Z)) + Hydrogen Ion; catalyst: Cholinephosphotransferase 1 (Chpt1)

References
PMID 10493918, PMID 15489334, PMID 22673903, PMID 2166941, PMID 8381041